Methionine and cysteine metabolism in Staphylococcus aureus M1167
Subsystem of AGORA2 Staphylococcus aureus M1167, a genome-scale metabolic model of Staphylococcus aureus M1167, version 2.01. It holds 19 reactions and 20 genes.

1. Methyltransferase (5MTHCYST), EC 2.1.1.-
   5 Methyltetrahydropteroyltri L glutamate + S-Adenosyl-L-homocysteine + H+ ⇌ S-Adenosyl-L-methionine + Tetrahydropteroyltri L glutamate  (cytosol)
   Genes: U5W_RS05565
   MetaNetX MNXR29256

2. S-adenosylhomocysteine nucleosidase reversible (AHCYSNS_r), EC 3.2.2.9
   S-Adenosyl-L-homocysteine + H2O ⇌ Adenine + S-Ribosyl-L-homocysteine  (cytosol)
   Genes: U5W_RS11385 and U5W_RS11385
   MetaNetX MNXR579

3. S-ribosylhomocysteine cleavage enzyme (RHCCE), EC 4.4.1.21
   S-Ribosyl-L-homocysteine → 4,5-dihydroxy-2,3-pentanedione + L-homocysteine  (cytosol)
   Genes: U5W_RS14435
   MetaNetX MNXR4623

4. Cystathionine Beta-Synthase (CYSTS), EC 4.2.1.22
   L-homocysteine + L-serine → L-cystathionine + H2O  (cytosol)
   Genes: 1158471.3.379_8.peg or 1158471.3.434_5.peg
   Rhea 10115; KEGG R01290; MetaNetX MNXR97019

5. Cystathionine G-Lyase (CYSTGL), EC 4.4.1.1
   L-cystathionine + H2O → 2-Oxobutanoate + L-cysteine + Ammonium  (cytosol)
   Genes: U5W_RS05945
   Rhea 14008; KEGG R01001; MetaNetX MNXR97012

6. O-succinylhomoserine lyase (elimination), reversible (SHSL4r), EC 4.2.99.9
   H2O + O-Succinyl-L-homoserine ⇌ 2-Oxobutanoate + H+ + Ammonium + Succinate  (cytosol)
   Genes: U5W_RS05580
   MetaNetX MNXR84197

7. O-succinylhomoserine lyase reversible (SHSL1r), EC 4.2.99.9
   L-cysteine + O-Succinyl-L-homoserine ⇌ L-cystathionine + H+ + Succinate  (cytosol)
   Genes: U5W_RS05580
   MetaNetX MNXR15065

8. cystathionine b-lyase (CYSTL), EC 4.4.1.8
   L-cystathionine + H2O → L-homocysteine + Ammonium + Pyruvate  (cytosol)
   Genes: U5W_RS05575
   MetaNetX MNXR93712

9. Methionine Synthase (METS), EC 2.1.1.13
   5-Methyltetrahydrofolate + L-homocysteine → H+ + L-methionine + 5,6,7,8-Tetrahydrofolate  (cytosol)
   Rhea 11175; KEGG R00946; MetaNetX MNXR101481

10. Methionine Adenosyltransferase (METAT), EC 2.5.1.6
   ATP + H2O + L-methionine → S-Adenosyl-L-methionine + phosphate + Diphosphate  (cytosol)
   Genes: U5W_RS12325
   Rhea 21083; KEGG R00177; MetaNetX MNXR101407

11. L-methionine-S-oxide reductase, reversible (METSOXR1r), EC 1.8.4.13, 1.8.4.14
   L-Methionine Sulfoxide + Reduced thioredoxin ⇌ H2O + L-methionine + Oxidized thioredoxin  (cytosol)
   Genes: U5W_RS10545 or U5W_RS17010
   MetaNetX MNXR83306

12. cysteine synthase (Thiosulfate) (CYSS3r), EC 2.5.1.47
   O-Acetyl-L-serine + Reduced thioredoxin + thiosulfate(2-) ⇌ Acetate + L-cysteine + H+ + Sulfite + Oxidized thioredoxin  (cytosol)
   Genes: U5W_RS04385 or U5W_RS06210
   MetaNetX MNXR82091

13. Cysteine Desulfhydrase (CYSDS), EC 4.4.1.1
   L-cysteine + H2O → Hydrogen sulfide + Ammonium + Pyruvate  (cytosol)
   Genes: U5W_RS05945 or U5W_RS05575
   MetaNetX MNXR82085

14. cysteine synthase (CYSS), EC 2.5.1.47
   O-Acetyl-L-serine + Hydrogen sulfide → Acetate + L-cysteine + H+  (cytosol)
   Genes: 1158471.3.379_8.peg or 1158471.3.434_5.peg
   MetaNetX MNXR30965

15. O-Acetyl-L-homoserine succinate-lyase (adding cysteine) (METB1), EC 2.5.1.48
   O-Acetyl-L-homoserine + L-cysteine → Acetate + L-cystathionine + H+  (cytosol)
   Genes: 1158471.3.305.peg
   MetaNetX MNXR79604

16. 5 methyltetrahydropteroyltriglutamate homocysteine S methyltransferase (MTHPTGHM), EC 2.1.1.14
   5 Methyltetrahydropteroyltri L glutamate + L-homocysteine → L-methionine + Tetrahydropteroyltri L glutamate  (cytosol)
   Genes: 1158471.3.302_18.peg
   MetaNetX MNXR7613

17. homoserine O-trans-acetylase (HSERTA), EC 2.3.1.31
   Acetyl-CoA + L-homoserine ⇌ O-Acetyl-L-homoserine + CoA  (cytosol)
   Genes: 1158471.3.2633.peg
   MetaNetX MNXR3046

18. Serine acetyltransferase (EC 2.3.1.30) (SERATi)
   Acetyl-CoA + L-serine → O-Acetyl-L-serine + CoA  (cytosol)
   Genes: 1158471.3.1270_3.peg or 1158471.3.450_1.peg
   MetaNetX MNXR4808

19. L-Serine Ammonia-Lyase Ec:4.3.1.17 (r0060)
   L-serine → Ammonium + Pyruvate  (cytosol)
   Genes: U5W_RS16360 and U5W_RS16365
   MetaNetX MNXR84190

Genes: U5W_RS05565, U5W_RS11385, U5W_RS05945, U5W_RS05575, 1158471.3.379_8.peg, 1158471.3.434_5.peg, U5W_RS04385, U5W_RS06210, 1158471.3.2633.peg, U5W_RS12325, 1158471.3.305.peg, U5W_RS10545, U5W_RS17010, 1158471.3.302_18.peg, U5W_RS14435, 1158471.3.1270_3.peg, 1158471.3.450_1.peg, U5W_RS05580, U5W_RS16360, U5W_RS16365